AGORA2 Staphylococcus aureus subsp aureus WW2703 97: Alanine and aspartate metabolism
Organism: Staphylococcus aureus subsp aureus WW2703 97
8 reactions and 8 genes.

1. L-alanine dehydrogenase (ALAD_L), EC 1.4.1.1
   L-alanine + H2O + NAD+ => H+ + NADH + Ammonium + Pyruvate  (cytosol)
   Genes: 585161.3.1425.peg or 585161.3.1659.peg

2. Alanine Racemase (ALAR), EC 5.1.1.1
   L-alanine <=> D-alanine  (cytosol)
   Genes: 585161.3.1896.peg

3. D-alanine--D-alanine ligase (EC 6.3.2.4) (ALAALA)
   2 D-alanine + ATP => ADP + D-Alanyl-D-alanine + H+ + phosphate  (cytosol)

4. Argininosuccinate Lyase (ARGSL), EC 4.3.2.1
   N(omega)-(L-Arginino)succinate <=> L-arginine + Fumarate  (cytosol)
   Genes: 585161.3.1751_25.peg or 585161.3.630_26.peg

5. Argininosuccinate Synthase (ARGSS), EC 6.3.4.5
   L-aspartate + ATP + L-citrulline => AMP + N(omega)-(L-Arginino)succinate + H+ + Diphosphate  (cytosol)
   Genes: 585161.3.631_23.peg

6. Asparagine Synthase (Glutamine-Hydrolysing) (ASNS1), EC 6.3.5.4
   L-aspartate + ATP + L-glutamine + H2O => AMP + L-asparagine + L-glutamate + H+ + Diphosphate  (cytosol)

7. L-Asparagine Amidohydrolase / Cyanoamino Acid Metabolism / Nitrogen Metabolism Ec:3.5.1.1 Ec:3.5.1.38 (r0127)
   L-asparagine + H2O => L-aspartate + Ammonium  (cytosol)
   Genes: 585161.3.1700_15.peg

8. Aspartate Transaminase (ASPTA), EC 2.6.1.1
   2-Oxoglutarate + L-aspartate <=> L-glutamate + Oxaloacetate  (cytosol)
   Genes: 585161.3.1780.peg